Inositol phosphate metabolism in Listeria monocytogenes La111
Subsystem of Path2Models BMID000000142253, a genome-scale metabolic model of Listeria monocytogenes La111. It holds 10 reactions and 9 genes.
The model assigns no subsystems; reactions are grouped by the KEGG pathway of their KEGG reaction, so a group may be only a fragment of its pathway. Arrows are two-way because the pipeline did not curate directions.

1. D-glyceraldehyde-3-phosphate aldose-ketose-isomerase (MNXR5115_i), EC 5.3.1.1
   glycerone phosphate ⇌ D-glyceraldehyde 3-phosphate  (intracellular)
   Genes: BN418_0387 or BN418_2908
   KEGG R01015

2. 1D-myo-Inositol 3-phosphate phosphohydrolase (MNXR3546_i), EC 3.1.3.25
   H2O + 1D-myo-inositol 3-phosphate(2-) ⇌ myo-inositol + phosphate  (intracellular)
   Genes: BN418_1284
   KEGG R01187

3. 1D-myo-Inositol 4-phosphate phosphohydrolase (MNXR3547_i), EC 3.1.3.25
   H2O + 1D-myo-inositol 4-phosphate(2-) ⇌ myo-inositol + phosphate  (intracellular)
   Genes: BN418_1284
   KEGG R01186

4. 1D-myo-Inositol 1-phosphate phosphohydrolase (MNXR3542_i), EC 3.1.3.25
   H2O + 1D-myo-inositol 1-phosphate(2-) ⇌ myo-inositol + phosphate  (intracellular)
   Genes: BN418_1284
   KEGG R01185

5. 1-Phosphatidyl-D-myo-inositol inositolphosphohydrolase (MNXR15313_i), EC 3.1.4.3, 4.6.1.13
   H2O + a 1-phosphatidyl-1D-myo-inositol ⇌ 1,2-diacyl-sn-glycerol + 1D-myo-inositol 1-phosphate(2-)  (intracellular)
   Genes: BN418_0216 or BN418_0211
   KEGG R03332

6. 3D-(3,5/4)-Trihydroxycyclohexane-1,2-dione acylhydrolase (decyclizing) (MNXR60863_i), EC 3.7.1.-, 3.7.1.n2
   H(+) + 3D-3,5/4-trihydroxycyclohexane-1,2-dione + H2O ⇌ H(+) + 5-deoxy-D-glucuronate  (intracellular)
   Genes: BN418_0438
   KEGG R08603

7. 5-Deoxy-glucuranate isomerase (MNXR18179_i), EC 5.3.1.-, 5.3.1.n1
   5-dehydro-2-deoxy-D-gluconate ⇌ 5-deoxy-D-glucuronate  (intracellular)
   Genes: BN418_0435
   KEGG R08503

8. ATP:5-dehydro-2-deoxy-D-gluconate 6-phosphotransferase (MNXR8291_i), EC 2.7.1.92
   H(+) + 6-phosphonato-5-dehydro-2-deoxy-D-gluconate(3-) + ADP ⇌ 5-dehydro-2-deoxy-D-gluconate + ATP  (intracellular)
   Genes: BN418_0436
   KEGG R05661

9. 3-Oxopropanoate:NAD+ oxidoreductase (decarboxylating, CoA-acetylating) (MNXR3607_i), EC 1.2.1.-, 1.2.1.18, 1.2.1.27
   CoA + 3-oxopropanoate + NAD(+) ⇌ NADH(2-) + CO(2) + acetyl-CoA(4-)  (intracellular)
   Genes: BN418_0434
   KEGG R00705

10. 3-Oxopropanoate:NADP+ oxidoreductase (decarboxylating, CoA-acetylating) (MNXR5704_i), EC 1.2.1.-, 1.2.1.18
   CO(2) + acetyl-CoA(4-) + NADPH ⇌ CoA + 3-oxopropanoate + NADP(+)  (intracellular)
   Genes: BN418_0434
   KEGG R00706